A KEGG organism pathway
Organism: Yersinia pseudotuberculosis IP 32953 (serotype I) (Prokaryotes > Bacteria > Enterobacteria > Yersinia) (part 1 of 2)
Genes are placed on KEGG's reference pathway by orthology. The organism may not use every step.

Reaction sequence 1
(1) L-Glutamate => L-Glutamyl-tRNA(Glu). tRNA(Glu) + L-Glutamate + ATP <=> L-Glutamyl-tRNA(Glu) + Diphosphate + AMP (R05578, EC 6.1.1.17). Catalysed by glutamyl-tRNA synthetase: gltX (YPTB2707).
(2) L-Glutamyl-tRNA(Glu) => (S)-4-Amino-5-oxopentanoate. L-Glutamyl-tRNA(Glu) + NADPH + H+ <=> (S)-4-Amino-5-oxopentanoate + tRNA(Glu) + NADP+ (R04109, EC 1.2.1.70). Catalysed by glutamyl-tRNA reductase: hemA (YPTB2004).
(3) (S)-4-Amino-5-oxopentanoate => 5-Aminolevulinate. 5-Aminolevulinate <=> (S)-4-Amino-5-oxopentanoate (R02272, EC 5.4.3.8). Catalysed by glutamate-1-semialdehyde 2,1-aminomutase: hemL (YPTB0742).
(4) 5-Aminolevulinate => Porphobilinogen. 2 5-Aminolevulinate <=> Porphobilinogen + 2 H2O (R00036, EC 4.2.1.24). Catalysed by porphobilinogen synthase: hemB (YPTB0262).
(5) Porphobilinogen => Hydroxymethylbilane. 4 Porphobilinogen + H2O <=> Hydroxymethylbilane + 4 Ammonia (R00084, EC 2.5.1.61). Catalysed by hydroxymethylbilane synthase: hemC (YPTB0184).
(6) Hydroxymethylbilane => Uroporphyrinogen III. Hydroxymethylbilane <=> Uroporphyrinogen III + H2O (R03165, EC 4.2.1.75). Catalysed by uroporphyrinogen-III synthase: hemD (YPTB0183).
(7) Uroporphyrinogen III => Coproporphyrinogen III. Uroporphyrinogen III <=> Coproporphyrinogen III + 4 CO2 (R03197, EC 4.1.1.37). Catalysed by uroporphyrinogen decarboxylase: hemE (YPTB0294).
(8) Coproporphyrinogen III => Protoporphyrinogen IX. Coproporphyrinogen III + Oxygen <=> Protoporphyrinogen IX + 2 CO2 + 2 H2O (R03220, EC 1.3.3.3). Catalysed by coproporphyrinogen III oxidase: hemF (YPTB2754). Alternatively: Coproporphyrinogen III + 2 S-Adenosyl-L-methionine <=> Protoporphyrinogen IX + 2 CO2 + 2 L-Methionine + 2 5'-Deoxyadenosine (R06895, EC 1.3.98.3). Catalysed by oxygen-independent coproporphyrinogen III oxidase: hemN (YPTB0021).
(9) Protoporphyrinogen IX => Protoporphyrin. Protoporphyrinogen IX + 3 Quinone <=> Protoporphyrin + 3 Hydroquinone (R09489, EC 1.3.5.3). Catalysed by menaquinone-dependent protoporphyrinogen oxidase: hemG (YPTB0271).
(10) Protoporphyrin => Heme. Protoporphyrin + Fe2+ <=> Heme + 2 H+ (R00310, EC 4.98.1.1). Catalysed by protoporphyrin/coproporphyrin ferrochelatase: hemH (YPTB0997).

Reaction sequence 2
(1) GTP => 2,5-Diamino-6-(5-phospho-D-ribosylamino)pyrimidin-4(3H)-one. GTP + 4 H2O <=> Formate + 2,5-Diamino-6-(5-phospho-D-ribosylamino)pyrimidin-4(3H)-one + 2 Orthophosphate (R00425, EC 3.5.4.25). Catalysed by GTP cyclohydrolase II: ribA (YPTB2144).
(2) 2,5-Diamino-6-(5-phospho-D-ribosylamino)pyrimidin-4(3H)-one => 5-Amino-6-(5'-phosphoribosylamino)uracil. 2,5-Diamino-6-(5-phospho-D-ribosylamino)pyrimidin-4(3H)-one + H2O <=> 5-Amino-6-(5'-phosphoribosylamino)uracil + Ammonia (R03459, EC 3.5.4.26). Catalysed by diaminohydroxyphosphoribosylaminopyrimidine deaminase / 5-amino-6-(5-phosphoribosylamino)uracil reductase: ribD (YPTB0934).
(3) 5-Amino-6-(5'-phosphoribosylamino)uracil => 5-Amino-6-(5'-phospho-D-ribitylamino)uracil. 5-Amino-6-(5'-phospho-D-ribitylamino)uracil + NADP+ <=> 5-Amino-6-(5'-phosphoribosylamino)uracil + NADPH + H+ (R03458, EC 1.1.1.193). Catalysed by diaminohydroxyphosphoribosylaminopyrimidine deaminase / 5-amino-6-(5-phosphoribosylamino)uracil reductase: ribD.
(4) 5-Amino-6-(5'-phospho-D-ribitylamino)uracil => 5-Amino-6-(1-D-ribitylamino)uracil. 5-Amino-6-(5'-phospho-D-ribitylamino)uracil + H2O <=> 5-Amino-6-(1-D-ribitylamino)uracil + Orthophosphate (R07280, EC 3.1.3.104). Catalysed by FMN hydrolase / 5-amino-6-(5-phospho-D-ribitylamino)uracil phosphatase: YPTB0193.
(5) New starting compound: D-Ribulose 5-phosphate => L-3,4-Dihydroxybutan-2-one 4-phosphate. D-Ribulose 5-phosphate <=> L-3,4-Dihydroxybutan-2-one 4-phosphate + Formate (R07281, EC 4.1.99.12). Catalysed by 3,4-dihydroxy 2-butanone 4-phosphate synthase: ribB (YPTB3404).
(6) 5-Amino-6-(1-D-ribitylamino)uracil + L-3,4-Dihydroxybutan-2-one 4-phosphate => 6,7-Dimethyl-8-(D-ribityl)lumazine. 5-Amino-6-(1-D-ribitylamino)uracil + L-3,4-Dihydroxybutan-2-one 4-phosphate <=> 6,7-Dimethyl-8-(D-ribityl)lumazine + 2 H2O + Orthophosphate (R04457, EC 2.5.1.78). Catalysed by 6,7-dimethyl-8-ribityllumazine synthase: ribH (YPTB0935).
(7) 6,7-Dimethyl-8-(D-ribityl)lumazine => Riboflavin. 2 6,7-Dimethyl-8-(D-ribityl)lumazine <=> Riboflavin + 5-Amino-6-(1-D-ribitylamino)uracil (R00066, EC 2.5.1.9). Catalysed by riboflavin synthase: ribE (YPTB2304).
(8) Riboflavin => FMN. ATP + Riboflavin <=> ADP + FMN (R00549, EC 2.7.1.26). Catalysed by riboflavin kinase / FMN adenylyltransferase: ribF (YPTB0616).
(9) FMN => FAD. ATP + FMN <=> Diphosphate + FAD (R00161, EC 2.7.7.2). Catalysed by riboflavin kinase / FMN adenylyltransferase: ribF.

Reaction sequence 3
(1) Chorismate <=> Isochorismate (R01717, EC 5.4.4.2). Catalysed by menaquinone-specific isochorismate synthase: menF (YPTB2561).
(2) Isochorismate => 2-Succinyl-5-enolpyruvyl-6-hydroxy-3-cyclohexene-1-carboxylate. Isochorismate + 2-Oxoglutarate <=> 2-Succinyl-5-enolpyruvyl-6-hydroxy-3-cyclohexene-1-carboxylate + CO2 (R08165, EC 2.2.1.9). Catalysed by 2-succinyl-5-enolpyruvyl-6-hydroxy-3-cyclohexene-1-carboxylate synthase: menD (YPTB2560).
(3) 2-Succinyl-5-enolpyruvyl-6-hydroxy-3-cyclohexene-1-carboxylate => (1R,6R)-6-Hydroxy-2-succinylcyclohexa-2,4-diene-1-carboxylate. 2-Succinyl-5-enolpyruvyl-6-hydroxy-3-cyclohexene-1-carboxylate <=> (1R,6R)-6-Hydroxy-2-succinylcyclohexa-2,4-diene-1-carboxylate + Pyruvate (R08166, EC 4.2.99.20). Catalysed by 2-succinyl-6-hydroxy-2,4-cyclohexadiene-1-carboxylate synthase: YPTB2559.
(4) (1R,6R)-6-Hydroxy-2-succinylcyclohexa-2,4-diene-1-carboxylate => 2-Succinylbenzoate. 2-Succinylbenzoate + H2O <=> (1R,6R)-6-Hydroxy-2-succinylcyclohexa-2,4-diene-1-carboxylate (R04031, EC 4.2.1.113). Catalysed by o-succinylbenzoate synthase: menC (YPTB2557).
(5) 2-Succinylbenzoate => 2-Succinylbenzoyl-CoA. ATP + 2-Succinylbenzoate + CoA <=> AMP + Diphosphate + 2-Succinylbenzoyl-CoA (R04030, EC 6.2.1.26). Catalysed by o-succinylbenzoate---CoA ligase: menE (YPTB2556).
(6) 2-Succinylbenzoyl-CoA => 1,4-Dihydroxy-2-naphthoyl-CoA. 2-Succinylbenzoyl-CoA <=> 1,4-Dihydroxy-2-naphthoyl-CoA + H2O (R07263, EC 4.1.3.36). Catalysed by naphthoate synthase: menB (YPTB2558).
(7) 1,4-Dihydroxy-2-naphthoyl-CoA => 1,4-Dihydroxy-2-naphthoate. 1,4-Dihydroxy-2-naphthoyl-CoA + H2O <=> 1,4-Dihydroxy-2-naphthoate + CoA (R07262, EC 3.1.2.28). Catalysed by 1,4-dihydroxy-2-naphthoyl-CoA hydrolase: YPTB2315.
(8) 1,4-Dihydroxy-2-naphthoate + all-trans-Polyprenyl diphosphate => Demethylmenaquinol. all-trans-Polyprenyl diphosphate + 1,4-Dihydroxy-2-naphthoate <=> Demethylmenaquinol + Diphosphate + CO2 (R10757, EC 2.5.1.74). Catalysed by 1,4-dihydroxy-2-naphthoate polyprenyltransferase: menA (YPTB0096).
(9) Demethylmenaquinol => Menaquinol. Demethylmenaquinol + S-Adenosyl-L-methionine <=> Menaquinol + S-Adenosyl-L-homocysteine (R09736, EC 2.1.1.163). Catalysed by demethylmenaquinone methyltransferase / 2-methoxy-6-polyprenyl-1,4-benzoquinol methylase: ubiE (YPTB0255).

Reaction sequence 4
(1) Chorismate <=> 4-Hydroxybenzoate. 4-Hydroxybenzoate + Pyruvate <=> Chorismate (R01302, EC 4.1.3.40). Catalysed by chorismate lyase: ubiC (YPTB0366).
(2) 4-Hydroxybenzoate + all-trans-Polyprenyl diphosphate => 4-Hydroxy-3-polyprenylbenzoate. all-trans-Polyprenyl diphosphate + 4-Hydroxybenzoate <=> 4-Hydroxy-3-polyprenylbenzoate + Diphosphate (R05000, EC 2.5.1.39). Catalysed by 4-hydroxybenzoate polyprenyltransferase: ubiA (YPTB0367).
(3) 4-Hydroxy-3-polyprenylbenzoate => 2-Polyprenylphenol. 2-Polyprenylphenol + CO2 <=> 4-Hydroxy-3-polyprenylbenzoate (R04985, EC 4.1.1.98). Catalysed by 4-hydroxy-3-polyprenylbenzoate decarboxylase: YPTB0264; flavin prenyltransferase: ubiX (YPTB2611).
(4) 2-Polyprenylphenol => 2-Polyprenyl-6-hydroxyphenol. 2-Polyprenylphenol + NADPH + H+ + Oxygen <=> 2-Polyprenyl-6-hydroxyphenol + NADP+ + H2O (R08768, EC 1.14.13.240). Catalysed by 2-polyprenylphenol 6-hydroxylase: visC (YPTB3183).
(5) 2-Polyprenyl-6-hydroxyphenol => 2-Polyprenyl-6-methoxyphenol. 2-Polyprenyl-6-hydroxyphenol + S-Adenosyl-L-methionine <=> 2-Polyprenyl-6-methoxyphenol + S-Adenosyl-L-homocysteine (R08769, EC 2.1.1.222). Catalysed by 2-polyprenyl-6-hydroxyphenyl methylase / 3-demethylubiquinone-9 3-methyltransferase: ubiG (YPTB1255).
(6) 2-Polyprenyl-6-methoxyphenol => 2-Methoxy-6-all-trans-polyprenyl-1,4-benzoquinol. 2-Polyprenyl-6-methoxyphenol + Oxygen <=> 2-Methoxy-6-all-trans-polyprenyl-1,4-benzoquinol + H2O (R12658, EC 1.14.13.-). Catalysed by 2-octaprenyl-6-methoxyphenol hydroxylase: ubiH (YPTB3184).
(7) 2-Methoxy-6-all-trans-polyprenyl-1,4-benzoquinol => 5-Methoxy-2-methyl-3-(all-trans-polyprenyl)benzene-1,4-diol. S-Adenosyl-L-methionine + 2-Methoxy-6-all-trans-polyprenyl-1,4-benzoquinol <=> S-Adenosyl-L-homocysteine + 5-Methoxy-2-methyl-3-(all-trans-polyprenyl)benzene-1,4-diol (R09737, EC 2.1.1.201). Catalysed by demethylmenaquinone methyltransferase / 2-methoxy-6-polyprenyl-1,4-benzoquinol methylase: ubiE.
(8) 5-Methoxy-2-methyl-3-(all-trans-polyprenyl)benzene-1,4-diol => 3-Demethylubiquinol. 5-Methoxy-2-methyl-3-(all-trans-polyprenyl)benzene-1,4-diol + Reduced acceptor + Oxygen <=> 3-Demethylubiquinol + Acceptor + H2O (R12067, EC 1.14.99.60). Catalysed by 3-demethoxyubiquinol 3-hydroxylase: ubiF (YPTB1114).
(9) 3-Demethylubiquinol => Ubiquinol. S-Adenosyl-L-methionine + 3-Demethylubiquinol <=> S-Adenosyl-L-homocysteine + Ubiquinol (R12657, EC 2.1.1.64). Catalysed by 2-polyprenyl-6-hydroxyphenyl methylase / 3-demethylubiquinone-9 3-methyltransferase: ubiG.

Reaction sequence 5 (genes listed for only part of it)
(1) GTP => Formamidopyrimidine nucleoside triphosphate. GTP + H2O <=> Formamidopyrimidine nucleoside triphosphate (R00428, EC 3.5.4.16). Catalysed by GTP cyclohydrolase IA: folE (YPTB1520).
(2) Formamidopyrimidine nucleoside triphosphate => 2,5-Diaminopyrimidine nucleoside triphosphate. Formamidopyrimidine nucleoside triphosphate + H2O <=> 2,5-Diaminopyrimidine nucleoside triphosphate + Formate (R05046, EC 3.5.4.16). Catalysed by GTP cyclohydrolase IA: folE.
(3) 2,5-Diaminopyrimidine nucleoside triphosphate <=> 2,5-Diamino-6-(5'-triphosphoryl-3',4'-trihydroxy-2'-oxopentyl)-amino-4-oxopyrimidine (R05048, EC 3.5.4.16). Catalysed by GTP cyclohydrolase IA: folE.
(4) 2,5-Diamino-6-(5'-triphosphoryl-3',4'-trihydroxy-2'-oxopentyl)-amino-4-oxopyrimidine => 7,8-Dihydroneopterin 3'-triphosphate. 7,8-Dihydroneopterin 3'-triphosphate + H2O <=> 2,5-Diamino-6-(5'-triphosphoryl-3',4'-trihydroxy-2'-oxopentyl)-amino-4-oxopyrimidine (R04639, EC 3.5.4.16). Catalysed by GTP cyclohydrolase IA: folE.
(5) 7,8-Dihydroneopterin 3'-triphosphate => Dihydroneopterin phosphate. 7,8-Dihydroneopterin 3'-triphosphate + H2O <=> Dihydroneopterin phosphate + Diphosphate (R04638, EC 3.6.1.67). Catalysed by dihydroneopterin triphosphate diphosphatase: nudB (YPTB2037).
(6) Dihydroneopterin phosphate => 7,8-Dihydroneopterin. Reaction R04621. No gene is listed for this step.
  Alternative to steps 5-6: 7,8-Dihydroneopterin 3'-triphosphate => 7,8-Dihydroneopterin. 7,8-Dihydroneopterin 3'-triphosphate + 3 H2O <=> 7,8-Dihydroneopterin + 3 Orthophosphate (R04620, EC 3.1.3.1). Catalysed by alkaline phosphatase: phoA (YPTB2220).
(7) 7,8-Dihydroneopterin => 6-(Hydroxymethyl)-7,8-dihydropterin. 7,8-Dihydroneopterin <=> Glycolaldehyde + 6-(Hydroxymethyl)-7,8-dihydropterin (R03504, EC 4.1.2.25). Catalysed by 7,8-dihydroneopterin aldolase/epimerase/oxygenase: folB (YPTB3413).
(8) 6-(Hydroxymethyl)-7,8-dihydropterin => 6-Hydroxymethyl-7,8-dihydropterin diphosphate. ATP + 6-(Hydroxymethyl)-7,8-dihydropterin <=> AMP + 6-Hydroxymethyl-7,8-dihydropterin diphosphate (R03503, EC 2.7.6.3). Catalysed by 2-amino-4-hydroxy-6-hydroxymethyldihydropteridine diphosphokinase: folK (YPTB0731).
(9) From the product of step 7: 6-(Hydroxymethyl)-7,8-dihydropterin => Dihydropteroate. 6-(Hydroxymethyl)-7,8-dihydropterin + 4-Aminobenzoate <=> Dihydropteroate + H2O (R03066, EC 2.5.1.15). Catalysed by dihydropteroate synthase: folP (YPTB0475).
(10) From the product of step 8: 6-Hydroxymethyl-7,8-dihydropterin diphosphate => Dihydropteroate. 6-Hydroxymethyl-7,8-dihydropterin diphosphate + 4-Aminobenzoate <=> Diphosphate + Dihydropteroate (R03067, EC 2.5.1.15). Catalysed by dihydropteroate synthase: folP.
(11) Dihydropteroate => Dihydrofolate. ATP + Dihydropteroate + L-Glutamate <=> ADP + Orthophosphate + Dihydrofolate (R02237, EC 6.3.2.12, 6.3.2.17). Catalysed by dihydrofolate synthase / folylpolyglutamate synthase: folC (YPTB2615).
(12) Dihydrofolate <=> Tetrahydrofolate. Tetrahydrofolate + NAD+ <=> Dihydrofolate + NADH + H+ (R00936, EC 1.5.1.3). Catalysed by dihydrofolate reductase: folA (YPTB0628). Alternatively: Tetrahydrofolate + NADP+ <=> Dihydrofolate + NADPH + H+ (R00939, EC 1.5.1.3). Catalysed by dihydrofolate reductase: folA.

Reaction sequence 6 (genes listed for only part of it)
(1) Sulfur-carrier protein => Adenylyl-[sulfur-carrier protein]. Sulfur-carrier protein + ATP <=> Adenylyl-[sulfur-carrier protein] + Diphosphate (R07459, EC 2.7.7.73). Catalysed by sulfur carrier protein ThiS adenylyltransferase: thiF (YPTB0288).
(2) Adenylyl-[sulfur-carrier protein] => Thiocarboxy-[sulfur-carrier protein]. [Enzyme]-S-sulfanylcysteine + Adenylyl-[sulfur-carrier protein] + Reduced acceptor <=> AMP + Thiocarboxy-[sulfur-carrier protein] + [Enzyme]-cysteine + Acceptor (R07461, EC 2.8.1.4). Catalysed by tRNA uracil 4-sulfurtransferase: thiI (YPTB0943).
(3) New starting compound: L-Tyrosine => Iminoglycine. L-Tyrosine + S-Adenosyl-L-methionine + Reduced acceptor <=> Iminoglycine + 4-Cresol + 5'-Deoxyadenosine + L-Methionine + Acceptor (R10246, EC 4.1.99.19). Catalysed by 2-iminoacetate synthase: thiH (YPTB0285).
(4) 1-Deoxy-D-xylulose 5-phosphate + Iminoglycine + Thiocarboxy-[sulfur-carrier protein] => 2-[(2R,5Z)-2-Carboxy-4-methylthiazol-5(2H)-ylidene]ethyl phosphate. 1-Deoxy-D-xylulose 5-phosphate + Iminoglycine + Thiocarboxy-[sulfur-carrier protein] <=> 2-[(2R,5Z)-2-Carboxy-4-methylthiazol-5(2H)-ylidene]ethyl phosphate + Sulfur-carrier protein + 2 H2O (R10247, EC 2.8.1.10). Catalysed by thiazole synthase: thiG (YPTB0286).
(5) 2-[(2R,5Z)-2-Carboxy-4-methylthiazol-5(2H)-ylidene]ethyl phosphate => 2-(2-Carboxy-4-methylthiazol-5-yl)ethyl phosphate. Reaction R09977. No gene is listed for this step.
(6) New starting compound: Aminoimidazole ribotide => 4-Amino-2-methyl-5-(phosphooxymethyl)pyrimidine. Aminoimidazole ribotide + S-Adenosyl-L-methionine <=> 4-Amino-2-methyl-5-(phosphooxymethyl)pyrimidine + 5'-Deoxyadenosine + L-Methionine + Formate + CO (R03472, EC 4.1.99.17). Catalysed by phosphomethylpyrimidine synthase: thiC (YPTB0290).
(7) 4-Amino-2-methyl-5-(phosphooxymethyl)pyrimidine => 4-Amino-5-hydroxymethyl-2-methylpyrimidine diphosphate. ATP + 4-Amino-2-methyl-5-(phosphooxymethyl)pyrimidine <=> ADP + 4-Amino-5-hydroxymethyl-2-methylpyrimidine diphosphate (R04509, EC 2.7.4.7). Catalysed by hydroxymethylpyrimidine/phosphomethylpyrimidine kinase: thiD (YPTB2824).
(8) 4-Amino-5-hydroxymethyl-2-methylpyrimidine diphosphate + 2-(2-Carboxy-4-methylthiazol-5-yl)ethyl phosphate => Thiamin monophosphate. 4-Amino-5-hydroxymethyl-2-methylpyrimidine diphosphate + 2-(2-Carboxy-4-methylthiazol-5-yl)ethyl phosphate <=> Thiamin monophosphate + Diphosphate + CO2 (R10712, EC 2.5.1.3). Catalysed by thiamine-phosphate pyrophosphorylase: thiE (YPTB0289).
(9) Thiamin monophosphate => Thiamin diphosphate. ATP + Thiamin monophosphate <=> ADP + Thiamin diphosphate (R00617, EC 2.7.4.16). Catalysed by thiamine-monophosphate kinase: thiL (YPTB0937).

Reaction sequence 7
(1) L-Glutamyl-tRNA(Glu) => (S)-4-Amino-5-oxopentanoate. Reaction R04109 (hemA), as in step 2 of reaction sequence 1.
(2) (S)-4-Amino-5-oxopentanoate => 5-Aminolevulinate. Reaction R02272 (hemL), as in step 3 of reaction sequence 1.
(3) 5-Aminolevulinate => Porphobilinogen. Reaction R00036 (hemB), as in step 4 of reaction sequence 1.
(4) Porphobilinogen => Hydroxymethylbilane. Reaction R00084 (hemC), as in step 5 of reaction sequence 1.
(5) Hydroxymethylbilane => Uroporphyrinogen III. Reaction R03165 (hemD), as in step 6 of reaction sequence 1.
(6) Uroporphyrinogen III => Precorrin 2. 2 S-Adenosyl-L-methionine + Uroporphyrinogen III <=> 2 S-Adenosyl-L-homocysteine + Precorrin 2 (R03194, EC 2.1.1.107). Catalysed by uroporphyrin-III C-methyltransferase / precorrin-2 dehydrogenase / sirohydrochlorin ferrochelatase: cysG (YPTB0764), cysG (YPTB3743); uroporphyrin-III C-methyltransferase: hemX (YPTB0182).
(7) Precorrin 2 => Sirohydrochlorin. Precorrin 2 + NAD+ <=> Sirohydrochlorin + NADH + H+ (R03947, EC 1.3.1.76). Catalysed by uroporphyrin-III C-methyltransferase / precorrin-2 dehydrogenase / sirohydrochlorin ferrochelatase: cysG.
(8) Sirohydrochlorin => Siroheme. Siroheme + 2 H+ <=> Fe2+ + Sirohydrochlorin (R02864, EC 4.99.1.4). Catalysed by uroporphyrin-III C-methyltransferase / precorrin-2 dehydrogenase / sirohydrochlorin ferrochelatase: cysG.

Reaction sequence 8
(1) Chorismate <=> 4-Hydroxybenzoate. Reaction R01302 (ubiC), as in step 1 of reaction sequence 4.
(2) 4-Hydroxybenzoate + all-trans-Polyprenyl diphosphate => 4-Hydroxy-3-polyprenylbenzoate. Reaction R05000 (ubiA), as in step 2 of reaction sequence 4.
(3) 4-Hydroxy-3-polyprenylbenzoate => 2-Polyprenylphenol. Reaction R04985 (YPTB0264, ubiX), as in step 3 of reaction sequence 4.
(4) 2-Polyprenylphenol => 2-Polyprenyl-6-hydroxyphenol. 2-Polyprenylphenol + Prephenate + Acceptor <=> 2-Polyprenyl-6-hydroxyphenol + Phenylpyruvate + CO2 + Reduced acceptor (R13439, EC 1.97.1.15). Catalysed by 2-(all-trans-polyprenyl)phenol 6-hydroxylase (prephenate) UbiU: YPTB0495; 2-(all-trans-polyprenyl)phenol 6-hydroxylase (prephenate) UbiV: YPTB0494.
(5) 2-Polyprenyl-6-hydroxyphenol => 2-Polyprenyl-6-methoxyphenol. Reaction R08769 (ubiG), as in step 5 of reaction sequence 4.
(6) 2-Polyprenyl-6-methoxyphenol => 2-Methoxy-6-all-trans-polyprenyl-1,4-benzoquinol. 2-Polyprenyl-6-methoxyphenol + Prephenate + Acceptor <=> 2-Methoxy-6-all-trans-polyprenyl-1,4-benzoquinol + Phenylpyruvate + CO2 + Reduced acceptor (R13440, EC 1.97.1.15). Catalysed by 2-(all-trans-polyprenyl)phenol 6-hydroxylase (prephenate) UbiU: YPTB0495; 2-(all-trans-polyprenyl)phenol 6-hydroxylase (prephenate) UbiV: YPTB0494.
(7) 2-Methoxy-6-all-trans-polyprenyl-1,4-benzoquinol => 5-Methoxy-2-methyl-3-(all-trans-polyprenyl)benzene-1,4-diol. Reaction R09737 (ubiE), as in step 7 of reaction sequence 4.
(8) 5-Methoxy-2-methyl-3-(all-trans-polyprenyl)benzene-1,4-diol => 3-Demethylubiquinol. 5-Methoxy-2-methyl-3-(all-trans-polyprenyl)benzene-1,4-diol + Prephenate + Acceptor <=> 3-Demethylubiquinol + Phenylpyruvate + CO2 + Reduced acceptor (R13441, EC 1.97.1.15). Catalysed by 2-(all-trans-polyprenyl)phenol 6-hydroxylase (prephenate) UbiU: YPTB0495; 2-(all-trans-polyprenyl)phenol 6-hydroxylase (prephenate) UbiV: YPTB0494.
(9) 3-Demethylubiquinol => Ubiquinol. Reaction R12657 (ubiG), as in step 9 of reaction sequence 4.

Reaction sequence 9
(1) D-Erythrose 4-phosphate <=> 4-Phospho-D-erythronate. D-Erythrose 4-phosphate + NAD+ + H2O <=> 4-Phospho-D-erythronate + NADH + H+ (R01825, EC 1.2.1.72). Catalysed by D-erythrose 4-phosphate dehydrogenase: epd (YPTB3197).
(2) 4-Phospho-D-erythronate <=> 2-Oxo-3-hydroxy-4-phosphobutanoate. 4-Phospho-D-erythronate + NAD+ <=> 2-Oxo-3-hydroxy-4-phosphobutanoate + NADH + H+ (R04210, EC 1.1.1.290). Catalysed by erythronate-4-phosphate dehydrogenase: pdxB (YPTB2620).
(3) 2-Oxo-3-hydroxy-4-phosphobutanoate <=> O-Phospho-4-hydroxy-L-threonine. O-Phospho-4-hydroxy-L-threonine + 2-Oxoglutarate <=> 2-Oxo-3-hydroxy-4-phosphobutanoate + L-Glutamate (R05085, EC 2.6.1.52). Catalysed by phosphoserine aminotransferase: serC (YPTB1414).
(4) O-Phospho-4-hydroxy-L-threonine => 2-Amino-3-oxo-4-phosphonooxybutyrate. O-Phospho-4-hydroxy-L-threonine + NAD+ <=> 2-Amino-3-oxo-4-phosphonooxybutyrate + NADH + H+ (R05681, EC 1.1.1.262). Catalysed by 4-hydroxythreonine-4-phosphate dehydrogenase: pdxA (YPTB0634).
(5) 2-Amino-3-oxo-4-phosphonooxybutyrate => 3-Amino-2-oxopropyl phosphate. 2-Amino-3-oxo-4-phosphonooxybutyrate <=> 3-Amino-2-oxopropyl phosphate + CO2 (R07406, EC 1.1.1.262). Catalysed by 4-hydroxythreonine-4-phosphate dehydrogenase: pdxA.
(6) 3-Amino-2-oxopropyl phosphate => Pyridoxine phosphate. 3-Amino-2-oxopropyl phosphate + 1-Deoxy-D-xylulose 5-phosphate <=> Pyridoxine phosphate + Orthophosphate + 2 H2O (R05838, EC 2.6.99.2). Catalysed by pyridoxine 5-phosphate synthase: pdxJ (YPTB2887).
(7) Pyridoxine phosphate => Pyridoxal phosphate. Pyridoxine phosphate + Oxygen <=> Hydrogen peroxide + Pyridoxal phosphate (R00278, EC 1.4.3.5). Catalysed by pyridoxamine 5'-phosphate oxidase: pdxH (YPTB2284).

Reaction sequence 10
(1) L-Glutamine => Carbamoyl phosphate. 2 ATP + L-Glutamine + HCO3- + H2O <=> 2 ADP + Orthophosphate + L-Glutamate + Carbamoyl phosphate (R00575, EC 6.3.5.5). Catalysed by carbamoyl-phosphate synthase large subunit: carB (YPTB0624); carbamoyl-phosphate synthase small subunit: carA (YPTB0623).

This pathway is Biosynthesis of cofactors - Yersinia pseudotuberculosis IP 32953 (serotype I).
KEGG pathway yps01240
Class: Pathway map
